One subsystem of SRR9220565.asm1 (Gibbons-Lab/2021_microbiome_course_data), a genome-scale metabolic model of an organism or community that the file does not name: 30 reactions and 27 genes.
The model file names no subsystems; reactions are grouped by the subsystem or pathway that their identifiers have in BiGG, VMH, KEGG or MetaCyc, so a group may be only a fragment of its pathway.

1. Acireductone dioxygenase, EC 1.13.11.54
   1,2-Dihydroxy-5-(methylthio)pent-1-en-3-one + O2 → 4-Methylthio-2-oxobutanoate + Formate + H+  (cytosol)
   Rhea 24504, 24505; KEGG R07364; MetaNetX MNXR95227

2. Methionine transaminase, EC 2.6.1.5, 2.6.1.57
   4-Methylthio-2-oxobutanoate + L-Glutamate ⇌ 2-Oxoglutarate + H+ + L-Methionine  (cytosol)
   Genes: k141_168_20 or k141_203_47
   Rhea 25796, 25797; KEGG R07396; MetaNetX MNXR95923

3. Methionine adenosyltransferase, EC 2.5.1.6
   ATP + H2O + L-Methionine → S-Adenosyl-L-methionine + Phosphate + Diphosphate  (cytosol)
   Genes: k141_153_91
   Rhea 21080, 21081; KEGG R00177; MetaNetX MNXR101407

4. Cytosine 5 methyltransferase, EC 2.1.1.37
   S-Adenosyl-L-methionine + Cytosine ⇌ 5-Methylcytosine + S-Adenosyl-L-homocysteine + H+  (cytosol)
   Genes: k141_102_6
   MetaNetX MNXR97062

5. S-adenosylhomocysteine nucleosidase, EC 3.2.2.9
   S-Adenosyl-L-homocysteine + H2O → Adenine + S-Ribosyl-L-homocysteine  (cytosol)
   Genes: k141_208_42 or k141_208_43
   Rhea 17805, 17806; KEGG R00194; MetaNetX MNXR95625

6. S-ribosylhomocysteine cleavage enzyme, EC 4.4.1.21
   S-Ribosyl-L-homocysteine → 4,5-dihydroxy-2,3-pentanedione + L-Homocysteine  (cytosol)
   Genes: k141_48_57
   Rhea 17753, 17754; KEGG R01291; MetaNetX MNXR104026

7. Autoinducer-2 kinase
   ATP + 4,5-dihydroxy-2,3-pentanedione → ADP + (4S)-4-hydroxy-5-phosphonooxypentane-2,3-dione + H+  (cytosol)
   Genes: k141_85_2

8. Phospho-AI-2 isomerase
   (4S)-4-hydroxy-5-phosphonooxypentane-2,3-dione → 3-hydroxy-5-phosphonooxypentane-2,4-dione  (cytosol)
   Genes: k141_85_9

9. 3-hydroxy-2,4-pentadione 5-phosphate thiolase
   CoA + 3-hydroxy-5-phosphonooxypentane-2,4-dione → Acetyl-CoA + Dihydroxyacetone phosphate  (cytosol)
   Genes: k141_85_8

10. Homoserine O trans acetylase, EC 2.3.1.31
   Acetyl-CoA + L-Homoserine → O Acetyl L homoserine + CoA  (cytosol)
   Genes: k141_203_3 or k141_91_59
   Rhea 13701, 13702; KEGG R01776; MetaNetX MNXR100736

11. O acetylhomoserine  thiol  lyase, EC 2.5.1.49
   O Acetyl L homoserine + Methanethiol → Acetate + H+ + L-Methionine  (cytosol)
   Genes: k141_47_4
   Rhea 10048, 10049; KEGG R00651; MetaNetX MNXR95634

12. Metb1 (rev), EC 2.5.1.48
   O Acetyl L homoserine + L-Cysteine ⇌ Acetate + L-Cystathionine + H+  (cytosol)
   Genes: k141_171_29
   Rhea 30931, 30932; KEGG R03217; MetaNetX MNXR95637

13. Cystathionine g lyase, EC 4.4.1.1
   L-Cystathionine + H2O → 2-Oxobutanoate + L-Cysteine + Ammonium  (cytosol)
   Genes: k141_171_29 or k141_91_59
   Rhea 14005, 14006; KEGG R01001; MetaNetX MNXR97012

14. O-succinylhomoserine lyase (L-cysteine), EC 2.5.1.48
   L-Cysteine + O-Succinyl-L-homoserine → L-Cystathionine + H+ + Succinate  (cytosol)
   Genes: k141_171_29
   Rhea 20397, 20398; KEGG R03260; MetaNetX MNXR104380

15. Cystathionine b-lyase, EC 4.4.1.8
   L-Cystathionine + H2O → L-Homocysteine + Ammonium + Pyruvate  (cytosol)
   Genes: k141_171_29 or k141_46_93 or k141_61_45 or k141_91_59
   Rhea 13965, 13966; KEGG R01286; MetaNetX MNXR96469

16. Adenosylhomocysteinase, EC 3.3.1.1
   S-Adenosyl-L-homocysteine + H2O ⇌ Adenosine + L-Homocysteine  (cytosol)
   Genes: k141_208_43
   Rhea 21708, 21709; KEGG R00192; MetaNetX MNXR95492

17. Cystathionine beta synthase, EC 4.2.1.22
   L-Homocysteine + L-Serine → L-Cystathionine + H2O  (cytosol)
   Genes: k141_47_4
   Rhea 10112, 10113; KEGG R01290; MetaNetX MNXR97019

18. Homocysteine S-methyltransferase, EC 2.1.1.10
   S-Adenosyl-L-methionine + L-Homocysteine → S-Adenosyl-L-homocysteine + H+ + L-Methionine  (cytosol)
   Genes: k141_203_9 or k141_43_56
   Rhea 21820, 21821; KEGG R00650; MetaNetX MNXR100577

19. Methionine g lyase, EC 4.4.1.11
   H2O + L-Methionine → 2-Oxobutanoate + Methanethiol + Ammonium  (cytosol)
   Genes: k141_171_29
   Rhea 23800, 23801; KEGG R00654; MetaNetX MNXR101474

20. MS_1
   L-Homocysteine + 5 Methyltetrahydropteroyltri L glutamate C25H36N8O12 ⇌ Tetrahydropteroyltri L glutamate C24H34N8O12 + L-Methionine  (cytosol)
   Genes: k141_113_72

21. Homocysteine Methyltransferase, EC 2.1.1.10
   L-Homocysteine + S-Methyl-L-methionine → H+ + 2 L-Methionine  (cytosol)
   Rhea 26337, 26338; KEGG R11063; MetaNetX MNXR100578

22. Methionine synthase, EC 2.1.1.13
   5-Methyltetrahydrofolate + L-Homocysteine → H+ + L-Methionine + 5,6,7,8-Tetrahydrofolate  (cytosol)
   Genes: k141_146_15 or k141_203_9 or (k141_146_15 and k141_203_9)
   Rhea 11172, 11173; KEGG R00946; MetaNetX MNXR101481

23. 5 methyltetrahydropteroyltriglutamate homocysteine S methyltransferase, EC 2.1.1.14
   L-Homocysteine + 5 Methyltetrahydropteroyltri L glutamate C25H36N8O12 → Tetrahydropteroyltri L glutamate C24H34N8O12 + L-Methionine  (cytosol)
   Genes: k141_146_15
   Rhea 21196, 21197; KEGG R04405; MetaNetX MNXR101555

24. O succinylhomoserine lyase  H2S, EC 2.5.1.-, 2.5.1.48
   Hydrogen sulfide + O-Succinyl-L-homoserine ⇌ L-Homocysteine + Succinate + H+  (cytosol)
   Genes: k141_171_29 or k141_91_59
   Rhea 27826, 27827; KEGG R01288; MetaNetX MNXR104382

25. O-succinylhomoserine lyase (H2S), EC 2.5.1.-, 2.5.1.48
   Hydrogen sulfide + O-Succinyl-L-homoserine ⇌ H+ + L-Homocysteine + Succinate  (cytosol)
   Genes: k141_171_29 or k141_91_59
   Rhea 27826, 27827; KEGG R01288; MetaNetX MNXR104382

26. O acetylhomoserine  thiol  lyase, EC 2.5.1.49
   O Acetyl L homoserine + Hydrogen sulfide → Acetate + H+ + L-Homocysteine  (cytosol)
   Genes: k141_171_29 or k141_91_59
   Rhea 27822, 27823; KEGG R01287; MetaNetX MNXR95631

27. Homoserine O-succinyltransferase, EC 2.3.1.46
   L-Homoserine + Succinyl-CoA → CoA + O-Succinyl-L-homoserine  (cytosol)
   Genes: k141_203_3
   Rhea 22008, 22009; KEGG R01777; MetaNetX MNXR100741

28. O succinylhomoserine lyase  elimination   reversible, EC 2.5.1.48, 4.2.99.9
   H2O + O-Succinyl-L-homoserine → 2-Oxobutanoate + H+ + Ammonium + Succinate  (cytosol)
   Genes: k141_171_29
   KEGG R00999; MetaNetX MNXR104384

29. L-methionine-S-oxide reductase, EC 1.8.4.13, 1.8.4.14
   L-Methionine Sulfoxide + Reduced thioredoxin → H2O + L-Methionine + Oxidized thioredoxin  (cytosol)
   Genes: k141_199_90 or (k141_102_131 and k141_113_104) or (k141_102_131 and k141_45_118) or (k141_102_131 and k141_9_16) or (k141_113_104 and k141_189_46) or (k141_113_104 and k141_199_90) or (k141_189_46 and k141_9_16) or (k141_199_90 and k141_45_118) or (k141_199_90 and k141_9_16)
   KEGG R02025; MetaNetX MNXR101484

30. L-methionine-R-sulfoxide reductase, EC 1.8.4.14
   L-methionine-R-sulfoxide + Reduced thioredoxin → H2O + L-Methionine + Oxidized thioredoxin  (cytosol)
   Genes: k141_104_107 or k141_113_104 or k141_199_90 or k141_9_16 or (k141_102_131 and k141_113_104) or (k141_102_131 and k141_45_118) or (k141_102_131 and k141_9_16) or (k141_104_107 and k141_113_104) or (k141_104_107 and k141_9_16) or (k141_113_104 and k141_199_90) or (k141_199_90 and k141_45_118) or (k141_199_90 and k141_9_16)
   KEGG R07608; MetaNetX MNXR138594

Subsystem: Methionine Metabolism